272563.120 (emmamglass/PATHGENN): Valine, leucine and isoleucine biosynthesis
Organism: Clostridioides difficile 630
17 reactions and 8 genes.
The model file names no subsystems; reactions are grouped by the subsystem or pathway that their identifiers have in BiGG, VMH, KEGG or MetaCyc, so a group may be only a fragment of its pathway.
Gene identifiers with a prefix, such as cdf:CD630_15660, appear to be sequence matches in KEGG and can belong to other species.

1. (S)-2-acetolactate pyruvate-lyase (carboxylating) (rxn30334_c), EC 2.2.1.6, 4.1.3.18
   2 Pyruvate + H+ → CO2 + (2S)-2-hydroxy-2-methyl-3-oxobutanoate  (cytosol)
   Genes: cdf:CD630_15660

2. (R)-2,3-Dihydroxy-3-methylbutanoate:NADP+ oxidoreductase (isomerizing) (rxn35351_c), EC 1.1.1.86
   NADPH + H+ + (2S)-2-hydroxy-2-methyl-3-oxobutanoate ⇌ (2R)-2,3-dihydroxy-3-methylbutanoate + NADP  (cytosol)
   Genes: cdf:CD630_15650

3. (R)-2,3-Dihydroxy-3-methylbutanoate hydro-lyase (rxn35527_c), EC 4.2.1.9
   (2R)-2,3-dihydroxy-3-methylbutanoate → H2O + 3-Methyl-2-oxobutanoate  (cytosol)
   Genes: cdf:CD630_20140

4. 2-Isopropylmalate Synthase (rxn30151_c), EC 2.3.3.13, 4.1.3.12
   H2O + Acetyl-CoA + 3-Methyl-2-oxobutanoate → CoA + H+ + 2-Isopropylmalate  (cytosol)
   Genes: cdf:CD630_09890 or cdy:F3K33_10860

5. Isopropylmalate Isomerase (rxn27543_c), EC 4.2.1.33
   2-Isopropylmalate ⇌ H2O + 2-Isopropylmaleate  (cytosol)
   Genes: cdf:CD630_09910 or cdf:CD630_09900

6. Isopropylmalate Isomerase (rxn33015_c), EC 4.2.1.33
   3-Isopropylmalate ⇌ 2-Isopropylmaleate + H2O  (cytosol)
   Genes: cdf:CD630_09910 or cdf:CD630_09900

7. (S)-2-Acetolactate methylmutase (rxn32500_c), EC 1.1.1.86, 5.4.99.3
   (2S)-2-hydroxy-2-methyl-3-oxobutanoate ⇌ 2-Oxo-3-hydroxyisovalerate  (cytosol)
   Genes: cdf:CD630_15650

8. (R)-2,3-Dihydroxy-3-methylbutanoate:NADP+ oxidoreductase (rxn31783_c), EC 1.1.1.86
   NADP + 2,3-Dihydroxy-isovalerate ⇌ NADPH + H+ + 2-Oxo-3-hydroxyisovalerate  (cytosol)
   Genes: cdf:CD630_15650

9. (R)-2,3-Dihydroxy-3-methylpentanoate:NADP+ oxidoreductase (rxn31982_c), EC 1.1.1.86
   2,3-Dihydroxy-3-methylvalerate + NADP ⇌ NADPH + H+ + (R)-3-Hydroxy-3-methyl-2-oxopentanoate  (cytosol)
   Genes: cdf:CD630_15650

10. (S)-2-Aceto-2-hydroxybutanoate:NADP+ oxidoreductase (isomerizing) (rxn32798_c), EC 1.1.1.86, 5.4.99.3
   2-Aceto-2-hydroxybutanoate ⇌ (R)-3-Hydroxy-3-methyl-2-oxopentanoate  (cytosol)
   Genes: cdf:CD630_15650

11. (R)-2-Methylmalate Hydro-Lyase (rxn32196_c), EC 4.2.1.35
   D-Citramalate ⇌ H2O + Citraconate  (cytosol)
   Genes: cdf:CD630_09910 or cdf:CD630_09900

12. 2-methylmaleate hydratase (rxn33387_c)
   Citraconate + H2O ⇌ D-erythro-3-Methylmalate  (cytosol)
   Genes: cdf:CD630_09910 or cdf:CD630_09900

13. (2R,3S)-3-methylmalate:NAD+ oxidoreductase (rxn32091_c), EC 1.1.1.85
   NAD + D-erythro-3-Methylmalate → NADH + CO2 + 2-Oxobutyrate  (cytosol)
   Genes: cdf:CD630_09920

14. Acetolactate Synthase (rxn27667_c), EC 2.2.1.6
   Pyruvate + H+ + 2-Oxobutyrate ⇌ CO2 + 2-Aceto-2-hydroxybutanoate  (cytosol)
   Genes: cdf:CD630_15660

15. Dihydroxy-Acid Dehydratase (rxn27818_c), EC 4.2.1.9
   2,3-Dihydroxy-3-methylvalerate → 3MOP + H2O  (cytosol)
   Genes: cdf:CD630_20140

16. L-Isoleucine:NAD+ oxidoreductase(deaminating) (rxn01573_c), EC 1.4.1.9
   L-Isoleucine + H2O + NAD ⇌ 3MOP + NADH + NH3 + H+  (cytosol)

17. (2R,3S)-3-isopropylmalate:NAD+ oxidoreductase (rxn37956_c), EC 1.1.1.85
   NAD + 3-Isopropylmalate ⇌ 2-isopropyl-3-oxosuccinate + NADH + H+  (cytosol)
   Genes: cdf:CD630_09920

Genes: cdf:CD630_15660, cdf:CD630_15650, cdf:CD630_09910, cdf:CD630_09900, cdf:CD630_20140, cdf:CD630_09890, cdy:F3K33_10860, cdf:CD630_09920